Organism: Rattus norvegicus
Category: Metabolic
Propagated by homology from PW022362

Summary:
A triglyceride (TG, triacylglycerol, TAG, or triacylglyceride) is an ester derived from glycerol and three fatty acids. Triglycerides are the main constituents of body fat in humans and other animals, as well as vegetable fat. They are also present in the blood to enable the bidirectional transference of adipose fat and blood glucose from the liver, and are a major component of human skin oils (Wikipedia). De novo biosynthesis of triglycerides is also known as the phosphatidic acid pathway, and it is mainly associated with the liver and adipose tissue. All membrane-localized enzymes are coloured dark green in the image. First, dihydroxyacetone phosphate (or glycerone phosphate) from glycolysis is used by the cytosolic enzyme glycerol-3-phosphate dehydrogenase [NAD(+)] to synthesize sn-glycerol 3-phosphate. Second, the mitochondrial outer membrane enzyme glycerol-3-phosphate acyltransferase esterifies an acyl-group to the sn-1 position of sn-glycerol 3-phosphate to form 1-acyl-sn-glycerol 3-phosphate (lysophosphatidic acid or LPA). The next three steps are localized to the endoplasmic reticulum membrane. The enzyme 1-acyl-sn-glycerol-3-phosphate acyltransferase converts LPA into phosphatidic acid (1,2-diacyl-sn-glycerol 3-phosphate) by esterifying an acyl-group to the sn-2 position of the glycerol backbone. Next, magnesium-dependent phosphatidate phosphatase catalyzes the conversion of phosphatidic acid into diacylglycerol. Last, the enzyme diacylglycerol O-acyltransferase synthesizes triacylglycerol from diacylglycerol and a fatty acyl-CoA.

Proteins:
Glycerol-3-phosphate dehydrogenase [NAD(+)] (Gpd1l, D3ZAP9); Glycerol-3-phosphate acyltransferase 2, mitochondrial (Gpat2, D3ZI76); 1-acylglycerol-3-phosphate O-acyltransferase 1; Lipin 2; Diacylglycerol O-acyltransferase 1 (Dgat1, Q9ERM3)

Metabolites:
Arachidonyl-CoA; Coenzyme A; DG(16:1(9Z)/20:4(5Z,8Z,11Z,14Z)/0:0); Dihydroxyacetone phosphate; Glycerol 3-phosphate; Hydrogen Ion; LPA(16:1(9Z)/0:0); NAD; NADH; Osbondoyl-CoA; PA(16:1(9Z)/20:4(5Z,8Z,11Z,14Z)); Palmitoleyl-CoA; Phosphate; TG(16:1(9Z)/20:4(5Z,8Z,11Z,14Z)/22:5(4Z,7Z,10Z,13Z,16Z)); Water

Steps:
1. NADH + Dihydroxyacetone phosphate + Hydrogen Ion => NAD + Glycerol 3-phosphate; enzyme: Glycerol-3-phosphate dehydrogenase [NAD(+)], cytoplasmic (Gpd1l)
2. Palmitoleyl-CoA + Glycerol 3-phosphate => Coenzyme A + LPA(16:1(9Z)/0:0); enzyme: Glycerol-3-phosphate acyltransferase 2, mitochondrial (Gpat2)
3. Transport: LPA(16:1(9Z)/0:0) [Mitochondrial Outer Membrane] => LPA(16:1(9Z)/0:0) [Endoplasmic Reticulum Membrane]
4. LPA(16:1(9Z)/0:0) + Arachidonyl-CoA => Coenzyme A + PA(16:1(9Z)/20:4(5Z,8Z,11Z,14Z)); enzyme: 1-acylglycerol-3-phosphate O-acyltransferase 1
5. Water + PA(16:1(9Z)/20:4(5Z,8Z,11Z,14Z)) => DG(16:1(9Z)/20:4(5Z,8Z,11Z,14Z)/0:0) + Phosphate; enzyme: Lipin 2
6. Osbondoyl-CoA + DG(16:1(9Z)/20:4(5Z,8Z,11Z,14Z)/0:0) => Coenzyme A + TG(16:1(9Z)/20:4(5Z,8Z,11Z,14Z)/22:5(4Z,7Z,10Z,13Z,16Z)); enzyme: Diacylglycerol O-acyltransferase (Dgat1)

Linked pathways:
Glycolysis via Dihydroxyacetone phosphate

Pathway: De Novo Triacylglycerol Biosynthesis TG(16:1(9Z)/20:4(5Z,8Z,11Z,14Z)/22:5(4Z,7Z,10Z,13Z,16Z)) (SMP0089739, PW090759)